SRR9274807.asm1 (Gibbons-Lab/2021_microbiome_course_data): Glutamate metabolism
Organism: an organism or community that the file does not name
7 reactions and 13 genes.
The model file names no subsystems; reactions are grouped by the subsystem or pathway that their identifiers have in BiGG, VMH, KEGG or MetaCyc, so a group may be only a fragment of its pathway.

1. UDP N acetylglucosamine diphosphorylase (UDPACGLP), EC 2.7.7.23
   N-Acetyl-D-glucosamine 1-phosphate + H+ + UTP <-> Diphosphate + UDP-N-acetyl-D-galactosamine  (cytosol)
   Genes: k141_53_11
   MetaNetX MNXR105047

2. Glutamine synthetase (GLNS), EC 6.3.1.2
   ATP + L-Glutamate + Ammonium -> ADP + L-Glutamine + H+ + Phosphate  (cytosol)
   Genes: k141_28_40 or k141_8_83
   Rhea 16169, 16170; KEGG R00253; MetaNetX MNXR100024

3. Glutaminase (GLUN), EC 1.4.1.13, 1.4.7.1, 3.5.1.2, 3.5.1.38, 4.3.3.6, 6.3.4.2, 6.3.5.2, 6.3.5.4, 6.3.5.5
   L-Glutamine + H2O -> L-Glutamate + Ammonium  (cytosol)
   Genes: k141_13_60 or k141_13_61 or k141_35_23 or k141_48_3 or (k141_8_151 and k141_8_152)
   Rhea 15889, 15890; KEGG R00256; MetaNetX MNXR100030

4. Glutamate dehydrogenase  NAD (GLUDxi), EC 1.4.1.2, 1.4.1.3, 1.4.1.4
   L-Glutamate + H2O + NAD+ <-> 2-Oxoglutarate + H+ + NADH + Ammonium  (cytosol)
   Genes: k141_52_19
   Rhea 15133, 15134; KEGG R00243; MetaNetX MNXR100085

5. Glutamate dehydrogenase (NADP) (GLUDy), EC 1.4.1.13, 1.4.1.3, 1.4.1.4
   L-Glutamate + H2O + NADP+ <-> 2-Oxoglutarate + H+ + NADPH + Ammonium  (cytosol)
   Genes: k141_52_19 or (k141_23_14 and k141_35_24)
   Rhea 11612, 11613; KEGG R00248; MetaNetX MNXR100086

6. Glutamate synthase  NADH2 (GLUSx), EC 1.4.1.14
   2-Oxoglutarate + L-Glutamine + H+ + NADH -> 2 L-Glutamate + NAD+  (cytosol)
   Genes: k141_29_48 or k141_35_23 or k141_35_24 or (k141_35_23 and k141_35_24)
   Rhea 13753, 13754; KEGG R00093; MetaNetX MNXR100289

7. Glutamate synthase (NADPH) (GLUSy), EC 1.4.1.13
   2-Oxoglutarate + L-Glutamine + H+ + NADPH -> 2 L-Glutamate + NADP+  (cytosol)
   Genes: k141_29_48 or k141_35_23 or k141_35_24 or (k141_23_14 and k141_35_24) or (k141_35_23 and k141_35_24)
   Rhea 15501, 15502; KEGG R00114; MetaNetX MNXR100291

Genes: k141_28_40, k141_8_83, k141_52_19, k141_23_14, k141_35_24, k141_13_60, k141_13_61, k141_35_23, k141_48_3, k141_8_151, k141_8_152, k141_29_48, k141_53_11